Lactobacillus rhamnosus strain Lrh15 (Tjmoutinho/Lactobacillus): Fructose and mannose metabolism
Organism: Lacticaseibacillus rhamnosus
9 reactions and 17 genes.
The model file names no subsystems; reactions are grouped by the subsystem or pathway that their identifiers have in BiGG, VMH, KEGG or MetaCyc, so a group may be only a fragment of its pathway.

- NADPH + H+ + L-Sorbose 1P <=> NADP + Sorbitol 6-phosphate in the cytosol. rxn02313 (EC 1.1.1.-), encoded by 47715_._147_._peg_._1135.
- ATP + L-Fucose <=> ADP + H+ + L-Fucose 1-phosphate in the cytosol. ATP:6-deoxy-L-galactose 1-phosphotransferase (EC 2.7.1.52), encoded by 47715_._147_._peg_._1266.
- ATP + D-Fructose <=> ADP + H+ + D-fructose-1-phosphate in the cytosol. ATP:D-fructose 1-phosphotransferase (EC 2.7.1.3), encoded by 47715_._147_._peg_._2563.
- ATP + D-fructose-1-phosphate <=> ADP + H+ + D-fructose-1,6-bisphosphate in the cytosol. ATP:D-fructose-1-phosphate 6-phosphotransferase (EC 2.7.1.56), encoded by ((47715_._147_._peg_._1373 or 47715_._147_._peg_._295) and 47715_._147_._peg_._1266) or 47715_._147_._peg_._309.
- D-fructose-1-phosphate <=> Glycerone-phosphate + D-Glyceraldehyde in the cytosol. D-Fructose 1-phosphate D-glyceraldehyde-3-phosphate-lyase (EC 4.1.2.13), encoded by 47715_._147_._peg_._1128 or 47715_._147_._peg_._1279 or 47715_._147_._peg_._417 or 47715_._147_._peg_._423.
- L-Rhamnulose 1-phosphate <=> Glycerone-phosphate + L-Lactaldehyde in the cytosol. L-Rhamnulose-1-phosphate lactaldehyde-lyase (EC 4.1.2.19), encoded by (47715_._147_._peg_._1354 or 47715_._147_._peg_._4) or 47715_._147_._peg_._952.
- L-Rhamnose <=> L-Rhamnulose in the cytosol. L-Rhamnose ketol-isomerase (EC 5.3.1.14), encoded by 47715_._147_._peg_._1353 or 47715_._147_._peg_._1353.
- ATP + L-Rhamnulose <=> ADP + H+ + L-Rhamnulose 1-phosphate in the cytosol. ATP:L-rhamnulose 1-phosphotransferase (EC 2.7.1.5), encoded by 47715_._147_._peg_._1351 or 47715_._147_._peg_._1142.
- D-mannose-6-phosphate <=> D-Mannose1-phosphate in the cytosol. D-Mannose 6-phosphate 1,6-phosphomutase (EC 5.4.2.8), encoded by 47715_._147_._peg_._1968.